Folate biosynthesis in an organism or community that the file does not name
Subsystem of NausubeliERTm6 (maureencarey/paradigm), a genome-scale metabolic model of an organism or community that the file does not name. It holds 3 reactions and 1 gene.
The model file names no subsystems; reactions are grouped by the subsystem or pathway that their identifiers have in BiGG, VMH, KEGG or MetaCyc, so a group may be only a fragment of its pathway.

1. Dihydrofolate:NAD+ oxidoreductase (DHFOR), EC 1.5.1.3
   Folate + H+ + NADH -> 7,8-Dihydrofolate + NAD+  (cytoplasm)
   Genes: NESG_01149-t26_1-p1

2. 5,6,7,8-Tetrahydrofolate:NAD+ oxidoreductase (THFOR1), EC 1.5.1.3
   Folate + 2 H+ + 2 NADH -> 2 NAD+ + 5,6,7,8-Tetrahydrofolate  (cytoplasm)
   Genes: NESG_01149-t26_1-p1

3. 5,6,7,8-Tetrahydrofolate:NADP+ oxidoreductase (THFOR2), EC 1.5.1.3
   Folate + 2 H+ + 2 NADPH -> 2 NADP+ + 5,6,7,8-Tetrahydrofolate  (cytoplasm)
   Genes: NESG_01149-t26_1-p1